One subsystem of Path2Models BMID000000140903, a genome-scale metabolic model of Desulfotomaculum ruminis (strain ATCC 23193 / DSM 2154 / NCIB 8452 / DL): 1 reaction and 3 genes.
The model assigns no subsystems; reactions are grouped by the KEGG pathway of their KEGG reaction, so a group may be only a fragment of its pathway. Arrows are two-way because the pipeline did not curate directions.

1. acetaldehyde:NAD+ oxidoreductase (CoA-acetylating), EC 1.2.1.10
   H(+) + NADH(2-) + acetyl-CoA(4-) ⇌ CoA + acetaldehyde + NAD(+)  (intracellular)
   Genes: Desru_0619 or MetaCyc_GCNL_2307_MONOMER or MetaCyc_GCNL_2323_MONOMER

Subsystem: Xylene degradation